AGORA2 Staphylococcus epidermidis NIHLM049: genome-scale metabolic model of Staphylococcus epidermidis NIHLM049 (version 2.01)
AGORA2 reconstructs the metabolism of human-associated microbes: drafts from KBase/ModelSEED refined with the DEMETER pipeline (Heinken et al. 2023, PMID 36658342).

The model has 1687 reactions, 1596 metabolites and 1154 genes. Metabolites by compartment: cytosol 1417, extracellular space 179.

Subsystems (reactions, genes):
- Exchange/demand reaction: 197, 122
- Glycerophospholipid metabolism: 174, 69
- Transport, extracellular: 173, 142
- Fatty acid synthesis: 120, 13
- Cell wall biosynthesis: 83, 48
- Nucleotide interconversion: 69, 50
- Valine, leucine, and isoleucine metabolism: 37, 32
- Arginine and proline metabolism: 35, 57
- Xenobiotics metabolism: 33, 35
- Glycolysis/gluconeogenesis: 31, 55
- Folate metabolism: 29, 28
- Pyruvate metabolism: 29, 51
- Ubiquinone and other terpenoid-quinone biosynthesis: 25, 12
- Methionine and cysteine metabolism: 25, 33
- Pyrimidine synthesis: 23, 15
- Pentose phosphate pathway: 23, 35
- Fatty acid oxidation: 22, 16
- Citric acid cycle: 21, 28
- Glycine, serine, alanine, and threonine metabolism: 21, 31
- Peptide metabolism: 18, 4
- Reactions with no subsystem: 18, 28
- Flavonoid, isoflavonoid, and polyphenol metabolism: 17, 18
- Miscellaneous: 16, 30
- Tryptophan metabolism: 14, 21
- Fructose and mannose metabolism: 14, 27
- Lysine metabolism: 13, 19
- Pyrimidine catabolism: 13, 16
- Purine catabolism: 13, 15
- Histidine metabolism: 13, 18
- Phenylalanine metabolism: 13, 14
- Thiamine metabolism: 13, 25
- CoA synthesis: 12, 13
- Starch and sucrose metabolism: 12, 5
- NAD metabolism: 12, 11
- Vitamin B12 metabolism: 11, 7
- Purine synthesis: 11, 13
- Alanine and aspartate metabolism: 11, 9
- Vitamin B2 metabolism: 11, 13
- Propanoate metabolism: 10, 17
- Glutathione metabolism: 10, 11
- Aminosugar metabolism: 10, 16
- Glutamate metabolism: 10, 13
- Biotin metabolism: 10, 12
- Terpenoid backbone biosynthesis: 10, 8
- Heme synthesis: 10, 10
- Pentose and glucuronate interconversions: 9, 14
- Beta-alanine metabolism: 9, 16
- Urea cycle: 9, 14
- Sulfur metabolism: 8, 15
- Tyrosine metabolism: 7, 14
- Galactose metabolism: 7, 10
- Drug metabolism: 7, 4
- Squalene and cholesterol synthesis: 7, 17
- Vitamin B6 metabolism: 6, 8
- Glyoxylate and dicarboxylate metabolism: 6, 12
- Inositol phosphate metabolism: 6, 5
- Butanoate metabolism: 5, 10
- Sphingolipid metabolism: 5, 4
- Nucleotide salvage pathway: 4, 7
- Phenylpropanoid biosynthesis: 4, 2
- Nucleotide sugar metabolism: 4, 7
- Cholesterol metabolism: 4, 4
- O-glycan degradation: 4, 1
- Vitamin A metabolism: 4, 8
- Selenoamino acid metabolism: 4, 7
- Unassigned: 4, 7
- Methane metabolism: 3, 3
- N-glycan degradation: 3, 2
- Tetrahydrobiopterin metabolism: 3, 3
- Bile acid metabolism: 3, 7
- Fatty acid biosynthesis: 3, 3
- Naphthalene degradation: 3, 1
- ROS detoxification: 3, 8
- Polycyclic aromatic hydrocarbon degradation: 2, 1
- Benzoate degradation: 2, 2
- Zeatin biosynthesis: 2, 2
- D-Arginine and D-ornithine metabolism: 2, 1
- Toluene degradation: 2, 4
- Aminobenzoate degradation: 2, 4
- Plant polysaccharide degradation: 2, 2
- Atrazine degradation: 2, 3
- C5-branched dibasic acid metabolism: 2, 4
- Oxidative phosphorylation: 2, 6
- tRNA Charging: 2, 3
- Geraniol degradation: 2, 5
- Bile acid synthesis: 2, 6
- Taurine and hypotaurine metabolism: 2, 3
- Histone phosphorylation: 2, 4
- Limonene and pinene degradation: 2, 2
- Nitrogen metabolism: 2, 1
- Isoquinoline alkaloid biosynthesis: 2, 3
- Others: 2, 4
- Indole alkaloid biosynthesis: 1, 1
- Steroid metabolism: 1, 3
- Nicotine degradation: 1, 1
- Glycosphingolipid metabolism: 1, 1
- Arachidonic acid metabolism: 1, 2
- Ubiquinone synthesis: 1, 1
- Biosynthesis of siderophore group nonribosomal peptides: 1, 1
- Lipopolysaccharide biosynthesis: 1, 2
- Cyanoamino acid metabolism: 1, 4
- Lipoate metabolism: 1, 1